One subsystem of Shigella flexneri 5 str. 8401_GCF_000013585.1.seed (wupeng1998/PEAR), a genome-scale metabolic model of Shigella flexneri 5 str. 8401: 25 reactions and 30 genes.
The model file names no subsystems; reactions are grouped by the subsystem or pathway that their identifiers have in BiGG, VMH, KEGG or MetaCyc, so a group may be only a fragment of its pathway.

1. ATP:L-aspartate 4-phosphotransferase, EC 2.7.2.4
   ATP + L-Aspartate <=> ADP + 4-Phospho-L-aspartate  (cytosol)
   Genes: WP_005104733.1 or WP_000110744.1 or WP_001290322.1

2. L-Aspartate-4-semialdehyde:NADP+ oxidoreductase (phosphorylating), EC 1.2.1.11
   NADPH + H+ + 4-Phospho-L-aspartate => NADP + Phosphate + L-Aspartate4-semialdehyde  (cytosol)
   Genes: WP_000799956.1

3. L-Homoserine:NAD+ oxidoreductase, EC 1.1.1.3
   NAD + L-Homoserine <=> NADH + H+ + L-Aspartate4-semialdehyde  (cytosol)
   Genes: WP_005104733.1 or WP_000110744.1

4. L-Homoserine:NADP+ oxidoreductase, EC 1.1.1.3
   NADP + L-Homoserine <=> NADPH + H+ + L-Aspartate4-semialdehyde  (cytosol)
   Genes: WP_005104733.1 or WP_000110744.1

5. ATP:L-homoserine O-phosphotransferase, EC 2.7.1.39
   ATP + L-Homoserine => ADP + H+ + O-Phospho-L-homoserine  (cytosol)
   Genes: WP_000241642.1

6. O-phospho-L-homoserine phosphate-lyase (adding water;L-threonine-forming), EC 4.2.3.1, 4.2.99.2
   H2O + O-Phospho-L-homoserine => Phosphate + L-Threonine  (cytosol)
   Genes: WP_000781046.1

7. L-threonine ammonia-lyase (2-oxobutanoate-forming), EC 4.3.1.19
   L-Threonine => NH3 + 2-Oxobutyrate  (cytosol)
   Genes: WP_000548348.1 or WP_000785599.1

8. L-Threonine:NAD+ oxidoreductase, EC 1.1.1.103
   NAD + L-Threonine <=> NADH + H+ + L-2-Amino-acetoacetate  (cytosol)
   Genes: WP_000646014.1

9. L-threonine acetaldehyde-lyase (glycine-forming), EC 4.1.2.5
   L-Threonine <=> Glycine + Acetaldehyde  (cytosol)
   Genes: WP_000566372.1

10. 5,10-Methylenetetrahydrofolate:glycine hydroxymethyltransferase, EC 2.1.2.1
   H2O + Glycine + 5-10-Methylenetetrahydrofolate <=> L-Serine + Tetrahydrofolate  (cytosol)
   Genes: WP_000919159.1

11. L-serine ammonia-lyase, EC 4.2.1.13, 4.3.1.17, 4.3.1.19
   L-Serine => NH3 + Pyruvate  (cytosol)
   Genes: WP_000548348.1 or WP_000785599.1 or ((WP_000624314.1 or WP_000626404.1 or WP_000622115.1) and (WP_000624314.1 or WP_000626404.1 or WP_000622115.1))

12. L-serine hydro-lyase [adding 1-C-(indol-3-yl)glycerol 3-phosphate; L-tryptophan and glyceraldehyde-3-phosphate-forming], EC 4.2.1.20
   L-Serine + Indoleglycerol phosphate => H2O + L-Tryptophan + Glyceraldehyde3-phosphate  (cytosol)
   Genes: WP_000209520.1 and WP_000443061.1

13. L-serine hydro-lyase (adding homocysteine; L-cystathionine-forming), EC 4.2.1.22
   L-Serine + Homocysteine => H2O + (2R)-2-azaniumyl-4-{[(2R)-2-azaniumyl-2-carboxylatoethyl]sulfanyl}butanoate  (cytosol)

14. S-aminomethyldihydrolipoylprotein:(6S)-tetrahydrofolate aminomethyltransferase (ammonia-forming), EC 2.1.2.10
   Tetrahydrofolate + S-Aminomethyldihydrolipoylprotein => NH3 + 5-10-Methylenetetrahydrofolate + Dihydrolipolprotein  (cytosol)
   Genes: WP_001295377.1 and WP_000068744.1

15. dihydrolipoylprotein:NAD+ oxidoreductase, EC 1.8.1.4
   NAD + Dihydrolipolprotein <=> NADH + H+ + Lipoylprotein  (cytosol)
   Genes: WP_000102485.1

16. glycine:lipoylprotein oxidoreductase (decarboxylating and acceptor-aminomethylating), EC 1.4.4.2
   Glycine + H+ + Lipoylprotein => CO2 + S-Aminomethyldihydrolipoylprotein  (cytosol)
   Genes: WP_000195082.1

17. L-Allothreonine acetaldehyde-lyase, EC 4.1.2.48, 4.1.2.49, 4.1.2.5
   L-Allothreonine <=> Glycine + Acetaldehyde  (cytosol)
   Genes: WP_000566372.1

18. Acetyl-CoA:glycine C-acetyltransferase, EC 2.3.1.29
   Acetyl-CoA + Glycine => CoA + L-2-Amino-acetoacetate  (cytosol)
   Genes: WP_001213849.1

19. O-phospho-L-serine phosphohydrolase, EC 3.1.3.3
   H2O + phosphoserine => Phosphate + L-Serine  (cytosol)
   Genes: WP_001132957.1

20. 3-Phospho-D-glycerate:NAD+ 2-oxidoreductase, EC 1.1.1.95
   NAD + 3-Phosphoglycerate <=> NADH + H+ + 3-Phosphonooxypyruvate  (cytosol)
   Genes: WP_001151604.1

21. 3-Phosphoserine:2-oxoglutarate aminotransferase, EC 2.6.1.52
   2-Oxoglutarate + phosphoserine <=> L-Glutamate + 3-Phosphonooxypyruvate  (cytosol)
   Genes: WP_000057149.1

22. D-serine ammonia-lyase, EC 4.3.1.18
   D-Serine => NH3 + Pyruvate  (cytosol)
   Genes: WP_000426458.1

23. choline dehydrogenase, EC 1.1.1.1
   NAD + Choline <=> NADH + H+ + Betaine aldehyde  (cytosol)
   Genes: WP_000301647.1 or WP_001299662.1 or WP_000168707.1 or WP_001159106.1

24. p-cumic alcohol:NAD+ oxidoreductase, EC 1.2.1.8
   H2O + NAD + Betaine aldehyde => NADH + 2 H+ + BET  (cytosol)
   Genes: WP_000089071.1

25. p-Cumic alcohol:NADP+ oxidoreductase, EC 1.2.1.8
   H2O + NADP + Betaine aldehyde => NADPH + 2 H+ + BET  (cytosol)
   Genes: WP_000089071.1

Genes: WP_000089071.1, WP_000548348.1, WP_000785599.1, WP_000624314.1, WP_000626404.1, WP_000622115.1, WP_000102485.1, WP_005104733.1, WP_000110744.1, WP_001290322.1, WP_000919159.1, WP_000799956.1, WP_000241642.1, WP_001132957.1, WP_000781046.1, WP_000195082.1, WP_001151604.1, WP_001295377.1, WP_000068744.1, WP_000646014.1, WP_000426458.1, WP_000566372.1, WP_000301647.1, WP_001299662.1, WP_000168707.1, WP_001159106.1, WP_000209520.1, WP_000443061.1, WP_001213849.1, WP_000057149.1

Subsystem: Glycine, serine and threonine metabolism